A KEGG organism pathway
Organism: Mycobacterium avium subsp. paratuberculosis K-10 (Prokaryotes > Bacteria > Actinomycetota > Mycobacterium)
Derived from the reference map by orthology, which does not show that the pathway is active here.

Reaction sequence 1:
1. Sulfate => Adenylyl sulfate. ATP + Sulfate <=> Diphosphate + Adenylyl sulfate (R00529, EC 2.7.7.4). Catalysed by bifunctional enzyme CysN/CysC: cysN (MAP_2484c); sulfate adenylyltransferase subunit 2: cysD (MAP_2485c); sulfate adenylyltransferase: MAP_2598c.
2. Adenylyl sulfate => 3'-Phosphoadenylyl sulfate. ATP + Adenylyl sulfate <=> ADP + 3'-Phosphoadenylyl sulfate (R00509, EC 2.7.1.25). Catalysed by adenylylsulfate kinase: MAP_2599c; bifunctional enzyme CysN/CysC: cysN.
3. 3'-Phosphoadenylyl sulfate => Sulfite. Thioredoxin + 3'-Phosphoadenylyl sulfate <=> Thioredoxin disulfide + Sulfite + Adenosine 3',5'-bisphosphate (R02021, EC 1.8.4.8). Catalysed by phosphoadenosine phosphosulfate reductase: cysH (MAP_2036), cysH (MAP_2209).
4. Sulfite => Hydrogen sulfide. Hydrogen sulfide + 3 NADP+ + 3 H2O <=> Sulfite + 3 NADPH + 3 H+ (R00858, EC 1.8.1.2). Catalysed by sulfite reductase (NADPH) flavoprotein alpha-component: fdhF (MAP_2104). Alternatively: Hydrogen sulfide + 6 Oxidized ferredoxin + 3 H2O <=> Sulfite + 6 Reduced ferredoxin + 6 H+ (R00859, EC 1.8.7.1). Catalysed by sulfite reductase (ferredoxin): nirA (MAP_2035), nirA (MAP_2208).

Further reactions:
- Hydrogen sulfide => L-Cysteine. O-Acetyl-L-serine + Hydrogen sulfide <=> L-Cysteine + Acetate (R00897, EC 2.5.1.47). Catalysed by cysteine synthase: MAP_0390c, cysK (MAP_2123).

Name of this pathway: Sulfur cycle - Mycobacterium avium subsp. paratuberculosis K-10
KEGG pathway mpa01320
Class: Pathway map

Modules complete in this genome:
- Cysteine biosynthesis, serine => cysteine (M00021)
- Assimilatory sulfate reduction, sulfate => H2S (M00176)
